Oxidative Phosphorylation in an organism or community that the file does not name
Subsystem of 167 (SBRG/bigg_models), a genome-scale metabolic model of an organism or community that the file does not name. It holds 51 reactions and 89 genes.

- Phosphate [cytosol] + 4 H+ [periplasm] + ADP [cytosol] <-> ATP [cytosol] + 3 H+ [cytosol] + H2O [cytosol]. ATP synthase (four protons for one ATP) (periplasm) (EC 3.6.3.14), encoded by ((UMNK88_4548 and UMNK88_4549 and UMNK88_4550) and (UMNK88_4543 and UMNK88_4544 and UMNK88_4545 and UMNK88_4546 and UMNK88_4547) and UMNK88_4551) or ((UMNK88_4548 and UMNK88_4549 and UMNK88_4550) and (UMNK88_4543 and UMNK88_4544 and UMNK88_4545 and UMNK88_4546 and UMNK88_4547)).
- L-Carnitine + gamma-butyrobetainyl-CoA <-> L-Carnitinyl-CoA + gamma-butyrobetaine in the cytosol. Gamma-butyrobetainyl-CoA: carnitine CoA transferase (EC 2.8.3.21), encoded by UMNK88_38.
- L-Carnitinyl-CoA <-> D-carnitinyl-CoA in the cytosol. Carnitine-CoA racemase (EC 5.1.1), encoded by UMNK88_36.
- crotonobetainyl-CoA + L-Carnitine <-> L-Carnitinyl-CoA + crotonobetaine in the cytosol. Crotonobetainyl-CoA: carnitine CoA transferase (EC 2.8.3.21), encoded by UMNK88_38.
- L-Carnitinyl-CoA <-> H2O + crotonobetainyl-CoA in the cytosol. Carnityl-CoA dehydratse (EC 4.2.1.149), encoded by UMNK88_36.
- CoA + ATP + crotonobetaine -> ADP + Phosphate + crotonobetainyl-CoA in the cytosol. Crotonobetaine-CoA Ligase, encoded by UMNK88_37.
- L-Carnitine + ATP + CoA -> ADP + Phosphate + L-Carnitinyl-CoA in the cytosol. Carnitine-CoA Ligase, encoded by UMNK88_37.
- D-Carnitine + CoA + ATP -> ADP + Phosphate + D-carnitinyl-CoA in the cytosol. D-Carnitine-CoA Ligase, encoded by UMNK88_37.
- 2 H+ [cytosol] + Ubiquinol-8 [cytosol] + 0.5 O2 [cytosol] -> 2 H+ [periplasm] + H2O [cytosol] + Ubiquinone-8 [cytosol]. Cytochrome oxidase bd (ubiquinol-8: 2 protons) (periplasm), encoded by UMNK88_1133 and UMNK88_1134.
- 0.5 O2 [cytosol] + 4 H+ [cytosol] + Ubiquinol-8 [cytosol] -> H2O [cytosol] + Ubiquinone-8 [cytosol] + 4 H+ [periplasm]. Cytochrome oxidase bo3 (ubiquinol-8: 4 protons) (periplasm), encoded by UMNK88_479 and UMNK88_480 and UMNK88_481 and UMNK88_482.
- Formate [periplasm] + 2 H+ [cytosol] + Ubiquinone-8 [cytosol] -> CO2 [periplasm] + H+ [periplasm] + Ubiquinol-8 [cytosol]. Formate dehydrogenase (quinone-8) (periplasm), encoded by (UMNK88_4725 and UMNK88_4726 and UMNK88_1879) or (UMNK88_1878 and UMNK88_1880 and UMNK88_1881).
- Glycerol 3-phosphate + Ubiquinone-8 -> Ubiquinol-8 + Dihydroxyacetone phosphate in the cytosol. Glycerol-3-phosphate dehydrogenase (ubiquinone-8), encoded by (UMNK88_2791 and UMNK88_2792 and UMNK88_2793) or UMNK88_4193.
- H2O [periplasm] + Ubiquinone-8 [cytosol] + D-Glucose [periplasm] -> H+ [periplasm] + Ubiquinol-8 [cytosol] + D-Gluconate [periplasm]. Glucose dehydrogenase (ubiquinone-8 as acceptor) (periplasm), encoded by UMNK88_123 or UMNK88_879.
- 2 H+ [cytosol] + Ubiquinone-8 [cytosol] + H2 [cytosol] -> 2 H+ [periplasm] + Ubiquinol-8 [cytosol]. Hydrogenase (ubiquinone-8: 2 protons) (periplasm), encoded by (UMNK88_1127 and UMNK88_1128 and UMNK88_1129) or (UMNK88_3751 and UMNK88_3752 and UMNK88_3753 and UMNK88_3754) or (UMNK88_3392 and UMNK88_3393 and UMNK88_3083 and UMNK88_3395 and UMNK88_3396 and UMNK88_3397).
- L-Lactate + Ubiquinone-8 -> Pyruvate + Ubiquinol-8 in the cytosol. L-LACD2, encoded by UMNK88_4392 or (UMNK88_353 and UMNK88_354 and UMNK88_355).
- H2O + Pyruvate + Ubiquinone-8 -> CO2 + Acetate + Ubiquinol-8 in the cytosol. Pyruvate oxidase, encoded by UMNK88_967.
- Ubiquinone-8 + D-Lactate -> Ubiquinol-8 + Pyruvate in the cytosol. D-lactate dehydrogenase, encoded by UMNK88_2677.
- Ubiquinone-8 [cytosol] + 4 H+ [cytosol] + NADH [cytosol] -> 3 H+ [periplasm] + NAD+ [cytosol] + Ubiquinol-8 [cytosol]. NADH dehydrogenase (ubiquinone-8 & 3 protons) (periplasm) (EC 1.6.5.3), encoded by UMNK88_2826 and UMNK88_2827 and UMNK88_2828 and UMNK88_2829 and UMNK88_2830 and UMNK88_2831 and UMNK88_2832 and UMNK88_2833 and UMNK88_2834 and UMNK88_2835 and UMNK88_2836 and UMNK88_2837 and UMNK88_2838.
- NADH + H+ + Ubiquinone-8 -> NAD+ + Ubiquinol-8 in the cytosol. NADH dehydrogenase (ubiquinone-8 ), encoded by UMNK88_1380.
- NADPH + H+ + Ubiquinone-8 -> NADP+ + Ubiquinol-8 in the cytosol. NADPH Quinone Reductase (Ubiquinone-8), encoded by UMNK88_3781.
- NADPH + NAD+ -> NADP+ + NADH in the cytosol. NAD transhydrogenase (EC 1.6.1.1, 1.6.1.2, 1.6.1.3), encoded by UMNK88_4799 or (UMNK88_2061 and UMNK88_2062).
- 2 H+ [cytosol] + Nitrate [cytosol] + Ubiquinol-8 [cytosol] -> Ubiquinone-8 [cytosol] + 2 H+ [periplasm] + H2O [cytosol] + Nitrite [cytosol]. Nitrate reductase (Ubiquinol-8) (periplasm), encoded by (UMNK88_1869 and UMNK88_1870 and UMNK88_1545 and UMNK88_1544) or (UMNK88_1544 and UMNK88_1545 and UMNK88_1546 and UMNK88_1547).
- 3 NADH + 5 H+ + Nitrite -> Ammonium + 2 H2O + 3 NAD+ in the cytosol. Nitrite Reductase (NADH) (EC 1.7.1.15, 1.7.1.4), encoded by UMNK88_4131 and UMNK88_4132.
- Diphosphate + ATP <-> Inorganic triphosphate + ADP in the cytosol. PPK2r, encoded by UMNK88_3098.
- ATP + Phosphate <-> ADP + Diphosphate in the cytosol. PPKr, encoded by UMNK88_3098.
- 2 O2 + Ubiquinol-8 -> 2 H+ + 2 Superoxide anion + Ubiquinone-8 in the cytosol. Quinol monooxygenase (Ubiquinol-8), encoded by UMNK88_3782.
- Ubiquinone-8 + Succinate -> Fumarate + Ubiquinol-8 in the cytosol. Succinate dehydrogenase (irreversible), encoded by UMNK88_757 and UMNK88_758 and UMNK88_759 and UMNK88_760.
- NADH [cytosol] + NADP+ [cytosol] + 2 H+ [periplasm] -> NADPH [cytosol] + 2 H+ [cytosol] + NAD+ [cytosol]. NAD(P) transhydrogenase (periplasm) (EC 1.6.1.1), encoded by UMNK88_2061 and UMNK88_2062.
- NADPH + H+ + Oxidized thioredoxin -> Reduced thioredoxin + NADP+ in the cytosol. Thioredoxin reductase (NADPH) (EC 1.6.4.5, 1.8.1.9), encoded by (UMNK88_4590 and UMNK88_984) or (UMNK88_984 and UMNK88_3235).
- 0.5 O2 [cytosol] + 2 H+ [cytosol] + Menaquinol 8 [cytosol] -> H2O [cytosol] + Menaquinone 8 [cytosol] + 2 H+ [periplasm]. Cytochrome oxidase bd (menaquinol-8: 2 protons) (periplasm), encoded by UMNK88_1133 and UMNK88_1134.
- Formate [periplasm] + 2 H+ [cytosol] + Menaquinone 8 [cytosol] -> CO2 [periplasm] + H+ [periplasm] + Menaquinol 8 [cytosol]. Formate Dehydrogenase (menaquinone-8) (periplasm), encoded by (UMNK88_1878 and UMNK88_1880 and UMNK88_1881) or (UMNK88_4725 and UMNK88_4726 and UMNK88_1879).
- Dimethyl sulfoxide + Menaquinol 8 -> H2O + Dimethyl sulfide + Menaquinone 8 in the cytosol. Dimethyl sulfoxide reductase (Menaquinol 8), encoded by UMNK88_1045 and UMNK88_1046 and UMNK88_1047.
- Menaquinone 8 + Glycerol 3-phosphate -> Dihydroxyacetone phosphate + Menaquinol 8 in the cytosol. Glycerol-3-phosphate dehydrogenase (menaquinone-8), encoded by UMNK88_2791 and UMNK88_2792 and UMNK88_2793.
- Nitrate [cytosol] + 2 H+ [cytosol] + Menaquinol 8 [cytosol] -> 2 H+ [periplasm] + H2O [cytosol] + Nitrite [cytosol] + Menaquinone 8 [cytosol]. Nitrate reductase (Menaquinol-8) (periplasm), encoded by (UMNK88_1869 and UMNK88_1870 and UMNK88_1545 and UMNK88_1544) or (UMNK88_1544 and UMNK88_1545 and UMNK88_1546 and UMNK88_1547).
- 2 H+ [cytosol] + Menaquinone 8 [cytosol] + H2 [cytosol] -> 2 H+ [periplasm] + Menaquinol 8 [cytosol]. Hydrogenase (menaquinone8: 2 protons) (periplasm), encoded by (UMNK88_1127 and UMNK88_1128 and UMNK88_1129) or (UMNK88_3751 and UMNK88_3752 and UMNK88_3753 and UMNK88_3754).
- 2 O2 + Menaquinol 8 -> 2 H+ + 2 Superoxide anion + Menaquinone 8 in the cytosol. Quinol monooxygenase (menaquinol 8), encoded by UMNK88_3782.
- L-Lactate + Menaquinone 8 -> Pyruvate + Menaquinol 8 in the cytosol. L-LACD3, encoded by UMNK88_4392 or (UMNK88_353 and UMNK88_354 and UMNK88_355).
- H+ + Trimethylamine N-oxide + Menaquinol 8 -> H2O + trimethylamine + Menaquinone 8 in the cytosol. Trimethylamine N-oxide reductase (menaquinol 8), encoded by UMNK88_1045 and UMNK88_1046 and UMNK88_1047.
- NADH + H+ + Menaquinone 8 -> NAD+ + Menaquinol 8 in the cytosol. NADH dehydrogenase (menaquinone-8 & 0 protons), encoded by UMNK88_1380.
- Trimethylamine N-oxide [periplasm] + H+ [periplasm] + Menaquinol 8 [cytosol] -> H2O [periplasm] + Menaquinone 8 [cytosol] + trimethylamine [periplasm]. Trimethylamine N-oxide reductase (menaquinol 8) (periplasm), encoded by UMNK88_1150 and UMNK88_1151.
- NADH [cytosol] + 4 H+ [cytosol] + Menaquinone 8 [cytosol] -> NAD+ [cytosol] + Menaquinol 8 [cytosol] + 3 H+ [periplasm]. NADH dehydrogenase (menaquinone-8 & 3 protons) (periplasm) (EC 1.6.5.3), encoded by UMNK88_2826 and UMNK88_2827 and UMNK88_2828 and UMNK88_2829 and UMNK88_2830 and UMNK88_2831 and UMNK88_2832 and UMNK88_2833 and UMNK88_2834 and UMNK88_2835 and UMNK88_2836 and UMNK88_2837 and UMNK88_2838.
- Dimethyl sulfoxide [periplasm] + Menaquinol 8 [cytosol] -> H2O [periplasm] + Dimethyl sulfide [periplasm] + Menaquinone 8 [cytosol]. Dimethyl sulfoxide reductase (Menaquinol 8) (periplasm), no gene assigned.
- NADPH + H+ + Menaquinone 8 -> NADP+ + Menaquinol 8 in the cytosol. NADPH Quinone Reductase (Menaquinone-8), encoded by UMNK88_3781.
- Dimethyl sulfoxide + 2-Demethylmenaquinol 8 -> H2O + 2-Demethylmenaquinone 8 + Dimethyl sulfide in the cytosol. Dimethyl sulfoxide reductase (Demethylmenaquinol 8), encoded by UMNK88_1045 and UMNK88_1046 and UMNK88_1047.
- Glycerol 3-phosphate + 2-Demethylmenaquinone 8 -> Dihydroxyacetone phosphate + 2-Demethylmenaquinol 8 in the cytosol. Glycerol-3-phosphate dehydrogenase (demethylmenaquinone-8) (EC 1.1.99.5), encoded by UMNK88_2791 and UMNK88_2792 and UMNK88_2793.
- Trimethylamine N-oxide + H+ + 2-Demethylmenaquinol 8 -> H2O + trimethylamine + 2-Demethylmenaquinone 8 in the cytosol. Trimethylamine N-oxide reductase (demethylmenaquinol 8), encoded by UMNK88_1045 and UMNK88_1046 and UMNK88_1047.
- 2 H+ [cytosol] + H2 [cytosol] + 2-Demethylmenaquinone 8 [cytosol] -> 2 H+ [periplasm] + 2-Demethylmenaquinol 8 [cytosol]. Hydrogenase (Demethylmenaquinone-8: 2 protons) (periplasm) (EC 1.18.99.1), encoded by (UMNK88_1127 and UMNK88_1128 and UMNK88_1129) or (UMNK88_3751 and UMNK88_3752 and UMNK88_3753 and UMNK88_3754).
- Trimethylamine N-oxide [periplasm] + H+ [periplasm] + 2-Demethylmenaquinol 8 [cytosol] -> H2O [periplasm] + trimethylamine [periplasm] + 2-Demethylmenaquinone 8 [cytosol]. Trimethylamine N-oxide reductase (demethylmenaquinol 8) (periplasm), encoded by UMNK88_1150 and UMNK88_1151.
- NADH [cytosol] + 4 H+ [cytosol] + 2-Demethylmenaquinone 8 [cytosol] -> NAD+ [cytosol] + 3 H+ [periplasm] + 2-Demethylmenaquinol 8 [cytosol]. NADH dehydrogenase (demethylmenaquinone-8 & 3 protons) (periplasm) (EC 1.6.5.3), encoded by UMNK88_2826 and UMNK88_2827 and UMNK88_2828 and UMNK88_2829 and UMNK88_2830 and UMNK88_2831 and UMNK88_2832 and UMNK88_2833 and UMNK88_2834 and UMNK88_2835 and UMNK88_2836 and UMNK88_2837 and UMNK88_2838.
- H+ + 2-Demethylmenaquinone 8 + NADH -> NAD+ + 2-Demethylmenaquinol 8 in the cytosol. NADH dehydrogenase (demethylmenaquinone-8 & 0 protons), encoded by UMNK88_1380.
- NADPH + H+ + 2-Demethylmenaquinone 8 -> 2-Demethylmenaquinol 8 + NADP+ in the cytosol. NADPH Quinone Reductase (2-Demethylmenaquinone-8), encoded by UMNK88_3781.